# Cardiolipin Biosynthesis CL(20:2(11Z,14Z)/14:0/22:6(4Z,7Z,10Z,13Z,16Z,19Z)/22:6(4Z,7Z,10Z,13Z,16Z,19Z)) (SMP0220609, PW222302)

Organism: Homo sapiens
Category: Metabolite Pathway / Metabolic

## Description
Cardiolipin (CL) is an important component of the inner mitochondrial membrane where it constitutes about 20% of the total lipid composition. It is essential for the optimal function of numerous enzymes that are involved in mitochondrial energy metabolism (Wikipedia). Cardiolipin biosynthesis occurs mainly in the mitochondria, but there also exists an alternative synthesis route for CDP-diacylglycerol that takes place in the endoplasmic reticulum. This second route may supplement this pathway. All membrane-localized enzymes are coloured dark green in the image. First, dihydroxyacetone phosphate (or glycerone phosphate) from glycolysis is used by the cytosolic enzyme glycerol-3-phosphate dehydrogenase [NAD(+)] to synthesize sn-glycerol 3-phosphate. Second, the mitochondrial outer membrane enzyme glycerol-3-phosphate acyltransferase esterifies an acyl-group to the sn-1 position of sn-glycerol 3-phosphate to form 1-acyl-sn-glycerol 3-phosphate (lysophosphatidic acid or LPA). Third, the enzyme 1-acyl-sn-glycerol-3-phosphate acyltransferase converts LPA into phosphatidic acid (PA or 1,2-diacyl-sn-glycerol 3-phosphate) by esterifying an acyl-group to the sn-2 position of the glycerol backbone. PA is then transferred to the inner mitochondrial membrane to continue cardiolipin synthesis. Fourth, magnesium-dependent phosphatidate cytidylyltransferase catalyzes the conversion of PA into CDP-diacylglycerol. Fifth, CDP-diacylglycerol--glycerol-3-phosphate 3-phosphatidyltransferase synthesizes phosphatidylglycerophosphate (PGP). Sixth, phosphatidylglycerophosphatase and protein-tyrosine phosphatase dephosphorylates PGP to form phosphatidylglycerol (PG). Last, cardiolipin synthase catalyzes the synthesis of cardiolipin by transferring a phosphatidyl group from a second CDP-diacylglycerol to PG. It requires a divalent metal cation cofactor.

## Reactions among these elements
1. Dihydroxyacetone phosphate + NADH => Glycerol 3-phosphate + NAD; catalysed by Glycerol-3-phosphate dehydrogenase [NAD(+)], cytoplasmic (GPD1)
2. Eicosadienoyl-CoA + Glycerol 3-phosphate => Coenzyme A + LysoPA(20:2(11Z,14Z)/0:0); catalysed by Glycerol-3-phosphate acyltransferase (GPAM)

## Proteins
Glycerol-3-phosphate dehydrogenase [NAD(+)], cytoplasmic (GPD1, P21695); 1-Acyl-sn-glycerol-3-phosphate acyltransferase epsilon (AGPAT5, Q9NUQ2); Phosphatidate cytidylyltransferase 2 (CDS2, O95674); CDP-diacylglycerol--glycerol-3-phosphate 3-phosphatidyltransferase, mitochondrial (PGS1, Q32NB8); Phosphatidylglycerophosphatase and protein-tyrosine phosphatase 1 (PTPMT1, Q8WUK0); Cardiolipin synthase (CRLS1, Q9UJA2); Glycerol-3-phosphate acyltransferase

## Genes in the diagram
GPAM

## Metabolites
CDP-DG(22:6(4Z,7Z,10Z,13Z,16Z,19Z)/22:6(4Z,7Z,10Z,13Z,16Z,19Z)); Coenzyme A; Cytidine monophosphate; Cytidine triphosphate; Dihydroxyacetone phosphate; Eicosadienoyl-CoA; Glycerol 3-phosphate; Hydrogen Ion; LysoPA(20:2(11Z,14Z)/0:0); NAD; NADH; PA(20:2(11Z,14Z)/14:0); PG(16:0/16:0); Phosphate; Pyrophosphate; Tetradecanoyl-CoA ; Water

## References
PMID 16678169, PMID 21173190, PMID 22409430, PMID 18238778, PMID 16460752, PMID 24549054, PMID 7772607, PMID 14702039, PMID 17974005